Peptidoglycan biosynthesis in Eggerthella lenta DSM 2243
Subsystem of 479437.5 (emmamglass/Bacterial_Pathogens_GENRE_Database), a genome-scale metabolic model of Eggerthella lenta DSM 2243. It holds 9 reactions and 15 genes.
The model file names no subsystems; reactions are grouped by the subsystem or pathway that their identifiers have in BiGG, VMH, KEGG or MetaCyc, so a group may be only a fragment of its pathway.
The model names genes by KEGG entries, such as dax:FDQ92_04305. These are probably homologs, not this organism's own genes.

reaction | equation | compartment | EC | gene rule | PMID
rxn06718_c: [Poly-N-Acetyl-D-Glucosaminyl-(1->4)-(N-Acetyl-D-Muramoylpentapeptide)]-Diphosphoundecaprenol:[N-Acetyl-D-Glucosaminyl-(1->4)-N-Acetyl-D-Muramoylpentapeptide]-Diphosphoundecaprenol Polysaccharidetransferase | Bactoprenyl diphosphate -> Undecaprenyl-diphospho-N-acetylmuramoyl--N-acetylglucosamine-L-ala-D-glu-meso-2-6-diaminopimeloyl-D-ala-D-ala | cytosol | 2.4.1.129 | dax:FDQ92_04305 or prw:PsycPRwf_1620 or crs:FQB35_11095 or cpy:Cphy_1337 or cbj:H04402_03482 | -
rxn03408_c: Udp-N-Acetyl-D-Glucosamine:Undecaprenyl-Diphospho-N-Acetylmuramoyl-L-Alanyl-Gamma-D-Glutamyl-Meso-2,6-Diaminopimeloyl-D-Alanyl-D-Alanine 4-Beta-N-Acetylglucosaminlytransferase | Undecaprenyl-diphospho-N-acetylmuramoyl-L-alanyl-D-glutamyl-meso-2-6-diaminopimeloyl-D-alanyl-D-alanine + UDP-N-acetylglucosamine <-> Undecaprenyl-diphospho-N-acetylmuramoyl--N-acetylglucosamine-L-ala-D-glu-meso-2-6-diaminopimeloyl-D-ala-D-ala + UDP | cytosol | 2.4.1.227 | ele:Elen_2095 or lxy:O159_16300 | -
rxn03901_c: Undecaprenyl-diphosphate phosphohydrolase | Bactoprenyl diphosphate + H2O -> Undecaprenylphosphate + Phosphate + 2 H+ | cytosol | 3.6.1.27 | ele:Elen_0945 or psed:DM292_00360 or acac:EYQ97_14525 or rhr:CKA34_00620 | -
rxn03903_c: Udpmurac(Oyl-L-Ala-D-Gamma-Glu-L-Lys-D-Ala-D-Ala):Undecaprenyl-Phosphate Phospho-N-Acetylmuramoyl-Pentapeptide-Transferase | UDPMurAc(oyl-L-Ala-D-gamma-Glu-L-Lys-D-Ala-D-Ala) + Undecaprenylphosphate <-> MurAc(oyl-L-Ala-D-gamma-Glu-L-Lys-D-Ala-D-Ala)-diphospho- undecaprenol + UMP | cytosol | 2.7.8.13 | ele:Elen_2098 | -
rxn03904_c: Udp-N-Acetylmuramoyl-L-Alanyl-Gamma-D-Glutamyl-Meso-2,6-Diaminopimeloyl-D-Alanyl-D-Alanine:Undecaprenyl-Phosphate Phospho-N-Acetylmuramoyl-Pentapeptide-Transferase | UDP-N-acetylmuramoyl-L-alanyl-D-glutamyl-6-carboxy-L-lysyl-D-alanyl- D-alanine + Undecaprenylphosphate <-> Undecaprenyl-diphospho-N-acetylmuramoyl-L-alanyl-D-glutamyl-meso-2-6-diaminopimeloyl-D-alanyl-D-alanine + UMP | cytosol | 2.7.8.13 | ele:Elen_2098 | -
rxn03933_c: Udp-N-Acetyl-D-Glucosamine:N-Acetyl-Alpha-D-Muramyl(Oyl-L-Ala-Gamma-D-Glu-L-Lys-D-Ala-D-Ala)-Diphosphoundecaprenol 4-Beta-N-Acetylglucosaminlytransferase | UDP-N-acetylglucosamine + MurAc(oyl-L-Ala-D-gamma-Glu-L-Lys-D-Ala-D-Ala)-diphospho- undecaprenol <-> Undecaprenyl-diphospho-N-acetylmuramoyl-(N-acetylglucosamine)-L-alanyl-gamma-D-glutamyl-L-lysyl-D-alanyl-D-alanine + UDP | cytosol | 2.4.1.227 | ele:Elen_2095 or lxy:O159_16300 | -
rxn03140_c: Udp-N-Acetylmuramoyl-L-Alanyl-D-Glutamyl-L-Lysine:Alanyl-D-Alanine Ligase (Adp-Forming) | UDP-N-acetylmuramoyl-L-alanyl-D-glutamyl-L-lysine + ATP + Ala-Ala <-> UDP-N-acetylmuramoyl-L-alanyl-D-glutamyl-L-lysyl-D-alanyl-D-alanine + ADP + Phosphate + H+ | cytosol | 6.3.2.10 | ele:Elen_2099 or halk:CUU95_12670 or net:Neut_0908 | -
rxn02010_c: UDP-N-acetylmuramoyl-L-alanyl-D-glutamate:L-lysine ligase | ATP + L-Lysine + UDP-N-acetylmuramoyl-L-alanyl-D-glutamate -> UDP-N-acetylmuramoyl-L-alanyl-gamma-D-glutamyl-L-lysine + ADP + Phosphate + H+ | cytosol | 6.3.2.7 | - | -
rxn03141_c: UDP-N-acetylmuramoyl-L-alanyl-D-glutamyl-L-lysine:alanyl-D-alanine | ATP + Ala-Ala + UDP-N-acetylmuramoyl-L-alanyl-gamma-D-glutamyl-L-lysine -> UDPMurAc(oyl-L-Ala-D-gamma-Glu-L-Lys-D-Ala-D-Ala) + ADP + Phosphate + H+ | cytosol | 6.3.2.10 | - | -

Genes: dax:FDQ92_04305, prw:PsycPRwf_1620, crs:FQB35_11095, cpy:Cphy_1337, cbj:H04402_03482, ele:Elen_0945, psed:DM292_00360, acac:EYQ97_14525, rhr:CKA34_00620, ele:Elen_2098, ele:Elen_2099, halk:CUU95_12670, net:Neut_0908, ele:Elen_2095, lxy:O159_16300